352 (emmaatlls/git_repository_emma): Glycerophospholipid metabolism
Organism: an organism or community that the file does not name
124 reactions and 31 genes.
The model file names no subsystems; reactions are grouped by the subsystem or pathway that their identifiers have in BiGG, VMH, KEGG or MetaCyc, so a group may be only a fragment of its pathway.

reaction | equation | compartment | EC | gene rule | PMID
2AACLPGT160: 2 acyl acyl carrier protein glycerophospho glycerol acyltransferase  n C160 | 2-Acyl-sn-glycero-3-phosphoglycerol (n-C16:0) + Palmitoyl-ACP (n-C16:0ACP) -> Acyl carrier protein + Phosphatidylglycerol (dihexadecanoyl, n-C16:0) | cytosol | - | HDIOOA_03523 | -
2AACLPGT181: 2 acyl acyl carrier protein glycerophospho glycerol acyltransferase  n C160 | 2-Acyl-sn-glycero-3-phosphoglycerol (n-C18:1) + Cis-octadec-11-enoyl-[acyl-carrier protein] (n-C18:1) -> Acyl carrier protein + Phosphatidylglycerol (dioctadec-11-enoyl, n-C18:1) | cytosol | - | HDIOOA_03523 | -
2AACLPPEAT160: 2 acyl acyl carrier protein glycerophospho glycerol acyltransferase  n C160 | 2-Acyl-sn-glycero-3-phosphoethanolamine (n-C16:0) + Palmitoyl-ACP (n-C16:0ACP) -> Acyl carrier protein + Phosphatidylethanolamine (dihexadecanoyl, n-C16:0) | cytosol | - | HDIOOA_03523 | -
2AACLPPEAT181: 2 acyl acyl carrier protein glycerophospho glycerol acyltransferase  n C160 | 2-Acyl-sn-glycero-3-phosphoethanolamine (n-C18:1) + Cis-octadec-11-enoyl-[acyl-carrier protein] (n-C18:1) -> Acyl carrier protein + Phosphatidylethanolamine (dioctadec-11-enoyl, n-C18:1) | cytosol | - | HDIOOA_03523 | -
2AGPEAT120: 2-acyl-glycerophospho-ethanolamine acyltransferase (n-C12:0) | 2-Acyl-sn-glycero-3-phosphoethanolamine (n-C12:0) + ATP + Dodecanoate (n-C12:0) -> AMP + Phosphatidylethanolamine (didodecanoyl, n-C12:0) + Diphosphate | cytosol | - | HDIOOA_03225 or HDIOOA_03926 or HDIOOA_04037 | -
2AGPEAT141: 2-acyl-glycerophospho-ethanolamine acyltransferase (n-C14:1) | 2-Acyl-sn-glycero-3-phosphoethanolamine (n-C14:1) + ATP + Tetradecenoate (n-C14:1) -> AMP + Phosphatidylethanolamine (ditetradec-7-enoyl, n-C14:1) + Diphosphate | cytosol | - | HDIOOA_03225 or HDIOOA_03926 or HDIOOA_04037 | -
2AGPEAT161: 2-acyl-glycerophospho-ethanolamine acyltransferase (n-C16:1) | 2-Acyl-sn-glycero-3-phosphoethanolamine (n-C16:1) + ATP + Hexadecenoate (n-C16:1) -> AMP + Phosphatidylethanolamine (dihexadec-9enoyl, n-C16:1) + Diphosphate | cytosol | - | HDIOOA_03225 or HDIOOA_03926 or HDIOOA_04037 | -
2AGPEAT180: 2-acyl-glycerophospho-ethanolamine acyltransferase (n-C18:0) | 2-Acyl-sn-glycero-3-phosphoethanolamine (n-C18:0) + ATP + Octadecanoate (n-C18:0) -> AMP + Phosphatidylethanolamine (dioctadecanoyl, n-C18:0) + Diphosphate | cytosol | 2.3.1.40 | HDIOOA_03225 or HDIOOA_03926 or HDIOOA_04037 | -
2AGPEAT181: 2-acyl-glycerophospho-ethanolamine acyltransferase (n-C18:1) | 2-Acyl-sn-glycero-3-phosphoethanolamine (n-C18:1) + ATP + Octadecenoate (n-C18:1) -> AMP + Phosphatidylethanolamine (dioctadec-11-enoyl, n-C18:1) + Diphosphate | cytosol | - | HDIOOA_03225 or HDIOOA_03926 or HDIOOA_04037 | -
2AGPGAT120: 2-acyl-glycerophospho-glycerol acyltransferase (n-C12:0) | 2-Acyl-sn-glycero-3-phosphoglycerol (n-C12:0) + ATP + Dodecanoate (n-C12:0) -> AMP + Phosphatidylglycerol (didodecanoyl, n-C12:0) + Diphosphate | cytosol | - | HDIOOA_03225 or HDIOOA_03926 or HDIOOA_04037 | -
2AGPGAT141: 2-acyl-glycerophospho-glycerol acyltransferase (n-C14:1) | 2-Acyl-sn-glycero-3-phosphoglycerol (n-C14:1) + ATP + Tetradecenoate (n-C14:1) -> AMP + Phosphatidylglycerol (ditetradec-7-enoyl, n-C14:1) + Diphosphate | cytosol | - | HDIOOA_03225 or HDIOOA_03926 or HDIOOA_04037 | -
2AGPGAT161: 2-acyl-glycerophospho-glycerol acyltransferase (n-C16:1) | 2-Acyl-sn-glycero-3-phosphoglycerol (n-C16:1) + ATP + Hexadecenoate (n-C16:1) -> AMP + Phosphatidylglycerol (dihexadec-9-enoyl, n-C16:1) + Diphosphate | cytosol | - | HDIOOA_03225 or HDIOOA_03926 or HDIOOA_04037 | -
2AGPGAT180: 2-acyl-glycerophospho-glycerol acyltransferase (n-C18:0) | 2-Acyl-sn-glycero-3-phosphoglycerol (n-C18:0) + ATP + Octadecanoate (n-C18:0) -> AMP + Phosphatidylglycerol (dioctadecanoyl, n-C18:0) + Diphosphate | cytosol | - | HDIOOA_03225 or HDIOOA_03926 or HDIOOA_04037 | -
2AGPGAT181: 2-acyl-glycerophospho-glycerol acyltransferase (n-C18:1) | 2-Acyl-sn-glycero-3-phosphoglycerol (n-C18:1) + ATP + Octadecenoate (n-C18:1) -> AMP + Phosphatidylglycerol (dioctadec-11-enoyl, n-C18:1) + Diphosphate | cytosol | - | HDIOOA_03225 or HDIOOA_03926 or HDIOOA_04037 | -
ACPPAT140: Acyl-(acyl carrier protein):phosphate acyltransferase (C14:0) | H+ + Myristoyl-ACP (n-C14:0ACP) + Phosphate -> Acyl carrier protein + Tetradecanoyl-phosphate (n-C14:0) | cytosol | - | HDIOOA_01575 or (HDIOOA_01575 and HDIOOA_01581) | -
APH140: Acylphosphatase (C14:0) | H2O + Tetradecanoyl-phosphate (n-C14:0) -> 2 H+ + Phosphate + Tetradecanoate (n-C14:0) | cytosol | - | - | -
2AGPEAT140: 2-acyl-glycerophospho-ethanolamine acyltransferase (n-C14:0) | 2-Acyl-sn-glycero-3-phosphoethanolamine (n-C14:0) + ATP + Tetradecanoate (n-C14:0) -> AMP + Phosphatidylethanolamine (ditetradecanoyl, n-C14:0) + Diphosphate | cytosol | - | HDIOOA_03225 or HDIOOA_03926 or HDIOOA_04037 | -
2AGPGAT140: 2-acyl-glycerophospho-glycerol acyltransferase (n-C14:0) | 2-Acyl-sn-glycero-3-phosphoglycerol (n-C14:0) + ATP + Tetradecanoate (n-C14:0) -> AMP + Phosphatidylglycerol (ditetradecanoyl, n-C14:0) + Diphosphate | cytosol | - | HDIOOA_03225 or HDIOOA_03926 or HDIOOA_04037 | -
ACPPAT160: Acyl-(acyl carrier protein):phosphate acyltransferase (C16:0) | H+ + Palmitoyl-ACP (n-C16:0ACP) + Phosphate -> Acyl carrier protein + Hexadecanoyl-phosphate (n-C16:0) | cytosol | - | HDIOOA_01575 or (HDIOOA_01575 and HDIOOA_01581) | -
APG3PAT160: Acyl-phosphate:glycerol-3-phosphate acyltransferase (C16:0) | Glycerol 3-phosphate + Hexadecanoyl-phosphate (n-C16:0) -> 1-hexadecanoyl-sn-glycerol 3-phosphate + H+ + Phosphate | cytosol | - | HDIOOA_04390 | -
AGPAT160: 1-hexadecanoyl-sn-glycerol 3-phosphate O-acyltransferase (n-C16:0) | 1-hexadecanoyl-sn-glycerol 3-phosphate + Palmitoyl-ACP (n-C16:0ACP) -> Acyl carrier protein + 1,2-dihexadecanoyl-sn-glycerol 3-phosphate | cytosol | 2.3.1.51 | HDIOOA_01498 or HDIOOA_02546 or HDIOOA_03926 or HDIOOA_04041 | -
DASYN160: CDP-diacylglycerol synthetase (n-C16:0) | CTP + H+ + 1,2-dihexadecanoyl-sn-glycerol 3-phosphate -> CDP-1,2-dihexadecanoylglycerol + Diphosphate | cytosol | 2.7.7.41 | HDIOOA_00152 or HDIOOA_02463 | -
PGSA160: Phosphatidylglycerol synthase (n-C16:0) | CDP-1,2-dihexadecanoylglycerol + Glycerol 3-phosphate -> CMP + H+ + Phosphatidylglycerophosphate (dihexadecanoyl, n-C16:0) | cytosol | 2.7.8.5 | HDIOOA_00989 | -
PGPP160: Phosphatidylglycerol phosphate phosphatase (n-C16:0) | H2O + Phosphatidylglycerophosphate (dihexadecanoyl, n-C16:0) -> Phosphatidylglycerol (dihexadecanoyl, n-C16:0) + Phosphate | cytosol | 3.1.3.27 | HDIOOA_02674 or HDIOOA_03402 | -
PSSA160: Phosphatidylserine syntase (n-C16:0) | CDP-1,2-dihexadecanoylglycerol + L-Serine -> CMP + H+ + Phosphatidylserine (dihexadecanoyl, n-C16:0) | cytosol | 2.7.8.8 | HDIOOA_00754 | -
PSD160: Phosphatidylserine decarboxylase (n-C16:0) | H+ + Phosphatidylserine (dihexadecanoyl, n-C16:0) -> CO2 + Phosphatidylethanolamine (dihexadecanoyl, n-C16:0) | cytosol | 4.1.1.65 | HDIOOA_03102 | -
PAPA160: Phosphatidate phosphatase (n-C16:0) | H2O + 1,2-dihexadecanoyl-sn-glycerol 3-phosphate -> 1,2-Diacyl-sn-glycerol (dihexadecanoyl, n-C16:0) + Phosphate | cytosol | 3.1.3.4 | - | -
DAGK160: Diacylglycerol kinase (n-C16:0) | 1,2-Diacyl-sn-glycerol (dihexadecanoyl, n-C16:0) + ATP -> ADP + H+ + 1,2-dihexadecanoyl-sn-glycerol 3-phosphate | cytosol | 2.7.1.107 | HDIOOA_00762 or HDIOOA_01722 | -
ACPPAT181: Acyl-(acyl carrier protein):phosphate acyltransferase (C18:1) | H+ + Cis-octadec-11-enoyl-[acyl-carrier protein] (n-C18:1) + Phosphate -> Acyl carrier protein + Octadecanoyl-phosphate (n-C18:1) | cytosol | - | HDIOOA_01575 or (HDIOOA_01575 and HDIOOA_01581) | -
APG3PAT181: Acyl-phosphate:glycerol-3-phosphate acyltransferase (C18:1) | Glycerol 3-phosphate + Octadecanoyl-phosphate (n-C18:1) -> 1-octadec-11-enoyl-sn-glycerol 3-phosphate + H+ + Phosphate | cytosol | - | HDIOOA_04390 | -
AGPAT181: 1-octadec-7-enoyl-sn-glycerol 3-phosphate O-acyltransferase (n-C18:1) | 1-octadec-11-enoyl-sn-glycerol 3-phosphate + Cis-octadec-11-enoyl-[acyl-carrier protein] (n-C18:1) -> Acyl carrier protein + 1,2-dioctadec-11-enoyl-sn-glycerol 3-phosphate | cytosol | 2.3.1.51 | HDIOOA_02546 or HDIOOA_03926 | -
DASYN181: CDP-diacylglycerol synthetase (n-C18:1) | CTP + H+ + 1,2-dioctadec-11-enoyl-sn-glycerol 3-phosphate -> CDP-1,2-dioctadec-11-enoylglycerol + Diphosphate | cytosol | 2.7.7.41 | HDIOOA_00152 or HDIOOA_02463 | -
PGSA181: Phosphatidylglycerol synthase (n-C18:1) | CDP-1,2-dioctadec-11-enoylglycerol + Glycerol 3-phosphate -> CMP + H+ + Phosphatidylglycerophosphate (dioctadec-11-enoyl, n-C18:1) | cytosol | 2.7.8.5 | HDIOOA_00989 | -
PGPP181: Phosphatidylglycerol phosphate phosphatase (n-C18:1) | H2O + Phosphatidylglycerophosphate (dioctadec-11-enoyl, n-C18:1) -> Phosphatidylglycerol (dioctadec-11-enoyl, n-C18:1) + Phosphate | cytosol | 3.1.3.27 | HDIOOA_02674 | -
PSSA181: Phosphatidylserine syntase (n-C18:1) | CDP-1,2-dioctadec-11-enoylglycerol + L-Serine -> CMP + H+ + Phosphatidylserine (dioctadec-11-enoyl, n-C18:1) | cytosol | 2.7.8.8 | HDIOOA_00754 | -
PSD181: Phosphatidylserine decarboxylase (n-C18:1) | H+ + Phosphatidylserine (dioctadec-11-enoyl, n-C18:1) -> CO2 + Phosphatidylethanolamine (dioctadec-11-enoyl, n-C18:1) | cytosol | 4.1.1.65 | HDIOOA_03102 | -
PAPA181: Phosphatidate phosphatase (n-C18:1) | H2O + 1,2-dioctadec-11-enoyl-sn-glycerol 3-phosphate -> 1,2-Diacyl-sn-glycerol (dioctadec-11-enoyl, n-C18:1) + Phosphate | cytosol | - | - | -
DAGK181: Diacylglycerol kinase (n-C18:1) | 1,2-Diacyl-sn-glycerol (dioctadec-11-enoyl, n-C18:1) + ATP -> ADP + H+ + 1,2-dioctadec-11-enoyl-sn-glycerol 3-phosphate | cytosol | - | HDIOOA_00762 or HDIOOA_01722 | -
DAGK120: Diacylglycerol kinase (n-C12:0) | 1,2-Diacyl-sn-glycerol (didodecanoyl, n-C12:0) + ATP -> ADP + H+ + 1,2-didodecanoyl-sn-glycerol 3-phosphate | cytosol | - | HDIOOA_00762 or HDIOOA_01722 | -
DASYN120: CDP-diacylglycerol synthetase (n-C12:0) | CTP + H+ + 1,2-didodecanoyl-sn-glycerol 3-phosphate -> CDP-1,2-didodecanoylglycerol + Diphosphate | cytosol | 2.7.7.41 | HDIOOA_00152 or HDIOOA_02463 | -
PGSA120: Phosphatidylglycerol synthase (n-C12:0) | CDP-1,2-didodecanoylglycerol + Glycerol 3-phosphate -> CMP + H+ + Phosphatidylglycerophosphate (didodecanoyl, n-C12:0) | cytosol | 2.7.8.5 | HDIOOA_00989 | -
PGPP120: Phosphatidylglycerol phosphate phosphatase (n-C14:0) | H2O + Phosphatidylglycerophosphate (didodecanoyl, n-C12:0) -> Phosphatidylglycerol (didodecanoyl, n-C12:0) + Phosphate | cytosol | 3.1.3.27 | HDIOOA_02674 | -
DAGK140: Diacylglycerol kinase (n-C14:0) | 1,2-Diacyl-sn-glycerol (ditetradecanoyl, n-C14:0) + ATP -> ADP + H+ + 1,2-ditetradecanoyl-sn-glycerol 3-phosphate | cytosol | - | HDIOOA_00762 or HDIOOA_01722 | -
DASYN140: CDP-diacylglycerol synthetase (n-C14:0) | CTP + H+ + 1,2-ditetradecanoyl-sn-glycerol 3-phosphate -> CDP-1,2-ditetradecanoylglycerol + Diphosphate | cytosol | 2.7.7.41 | HDIOOA_00152 or HDIOOA_02463 | -
PGSA140: Phosphatidylglycerol synthase (n-C14:0) | CDP-1,2-ditetradecanoylglycerol + Glycerol 3-phosphate -> CMP + H+ + Phosphatidylglycerophosphate (ditetradecanoyl, n-C14:0) | cytosol | - | HDIOOA_00989 | -
PGPP140: Phosphatidylglycerol phosphate phosphatase (n-C14:0) | H2O + Phosphatidylglycerophosphate (ditetradecanoyl, n-C14:0) -> Phosphatidylglycerol (ditetradecanoyl, n-C14:0) + Phosphate | cytosol | - | HDIOOA_02674 | -
DAGK141: Diacylglycerol kinase (n-C14:1) | 1,2-Diacyl-sn-glycerol (ditetradec-7-enoyl, n-C14:1) + ATP -> ADP + H+ + 1,2-ditetradec-7-enoyl-sn-glycerol 3-phosphate | cytosol | - | HDIOOA_00762 or HDIOOA_01722 | -
DASYN141: CDP-diacylglycerol synthetase (n-C14:1) | CTP + H+ + 1,2-ditetradec-7-enoyl-sn-glycerol 3-phosphate -> CDP-1,2-ditetradec-7-enoylglycerol + Diphosphate | cytosol | 2.7.7.41 | HDIOOA_00152 or HDIOOA_02463 | -
PGSA141: Phosphatidylglycerol synthase (n-C14:1) | CDP-1,2-ditetradec-7-enoylglycerol + Glycerol 3-phosphate -> CMP + H+ + Phosphatidylglycerophosphate (ditetradec-7-enoyl, n-C14:1) | cytosol | - | HDIOOA_00989 | -
PGPP141: Phosphatidylglycerol phosphate phosphatase (n-C14:1) | H2O + Phosphatidylglycerophosphate (ditetradec-7-enoyl, n-C14:1) -> Phosphatidylglycerol (ditetradec-7-enoyl, n-C14:1) + Phosphate | cytosol | - | HDIOOA_02674 | -
DAGK161: Diacylglycerol kinase (n-C16:1) | 1,2-Diacyl-sn-glycerol (dihexadec-9-enoyl, n-C16:1) + ATP -> ADP + H+ + 1,2-dihexadec-9-enoyl-sn-glycerol 3-phosphate | cytosol | - | HDIOOA_00762 or HDIOOA_01722 | -
DASYN161: CDP-diacylglycerol synthetase (n-C16:1) | CTP + H+ + 1,2-dihexadec-9-enoyl-sn-glycerol 3-phosphate -> CDP-1,2-dihexadec-9-enoylglycerol + Diphosphate | cytosol | 2.7.7.41 | HDIOOA_00152 or HDIOOA_02463 | -
PGSA161: Phosphatidylglycerol synthase (n-C16:1) | CDP-1,2-dihexadec-9-enoylglycerol + Glycerol 3-phosphate -> CMP + H+ + Phosphatidylglycerophosphate (dihexadec-9-enoyl, n-C16:1) | cytosol | 2.7.8.5 | HDIOOA_00989 | -
PGPP161: Phosphatidylglycerol phosphate phosphatase (n-C16:1) | H2O + Phosphatidylglycerophosphate (dihexadec-9-enoyl, n-C16:1) -> Phosphatidylglycerol (dihexadec-9-enoyl, n-C16:1) + Phosphate | cytosol | 3.1.3.27 | HDIOOA_02674 | -
PSSA161: Phosphatidylserine syntase (n-C16:1) | CDP-1,2-dihexadec-9-enoylglycerol + L-Serine -> CMP + H+ + Phosphatidylserine (dihexadec-9-enoyl, n-C16:1) | cytosol | 2.7.8.8 | HDIOOA_00754 | -
PSD161: Phosphatidylserine decarboxylase (n-C16:1) | H+ + Phosphatidylserine (dihexadec-9-enoyl, n-C16:1) -> CO2 + Phosphatidylethanolamine (dihexadec-9enoyl, n-C16:1) | cytosol | 4.1.1.65 | HDIOOA_03102 | -
DAGK180: Diacylglycerol kinase (n-C18:0) | 1,2-Diacyl-sn-glycerol (dioctadecanoyl, n-C18:0) + ATP -> ADP + H+ + 1,2-dioctadecanoyl-sn-glycerol 3-phosphate | cytosol | - | HDIOOA_00762 or HDIOOA_01722 | -
DASYN180: CDP-diacylglycerol synthetase (n-C18:0) | CTP + H+ + 1,2-dioctadecanoyl-sn-glycerol 3-phosphate -> CDP-1,2-dioctadecanoylglycerol + Diphosphate | cytosol | 2.7.7.41 | HDIOOA_00152 or HDIOOA_02463 | -
PGSA180: Phosphatidylglycerol synthase (n-C18:0) | CDP-1,2-dioctadecanoylglycerol + Glycerol 3-phosphate -> CMP + H+ + Phosphatidylglycerophosphate (dioctadecanoyl, n-C18:0) | cytosol | 2.7.8.5 | HDIOOA_00989 | -
PGPP180: Phosphatidylglycerol phosphate phosphatase (n-C18:0) | H2O + Phosphatidylglycerophosphate (dioctadecanoyl, n-C18:0) -> Phosphatidylglycerol (dioctadecanoyl, n-C18:0) + Phosphate | cytosol | 3.1.3.27 | HDIOOA_02674 | -
GPDDA1: Glycerophosphodiester phosphodiesterase (Glycerophosphocholine) | Sn-Glycero-3-phosphocholine + H2O -> Choline + Glycerol 3-phosphate + H+ | cytosol | 3.1.4.2, 3.1.4.46 | HDIOOA_01045 or HDIOOA_01934 | -
CHOLK: Choline kinase | ATP + Choline -> ADP + Choline phosphate + H+ | cytosol | 2.7.1.32 | - | -
CHLP: Choline phosphate phosphatase | Choline phosphate + H2O -> Choline + Phosphate | cytosol | 3.1.3.75 | HDIOOA_04067 | -
G3PAT160: Glycerol-3-phosphate acyltransferase (C16:0) | Glycerol 3-phosphate + Palmitoyl-ACP (n-C16:0ACP) -> 1-hexadecanoyl-sn-glycerol 3-phosphate + Acyl carrier protein | cytosol | 2.3.1.15 | HDIOOA_01229 or HDIOOA_01575 | -
G3PAT181: Glycerol-3-phosphate acyltransferase (C18:1) | Glycerol 3-phosphate + Cis-octadec-11-enoyl-[acyl-carrier protein] (n-C18:1) -> 1-octadec-11-enoyl-sn-glycerol 3-phosphate + Acyl carrier protein | cytosol | 2.3.1.15 | HDIOOA_01229 or HDIOOA_01575 | -
G3PD1ir: Glycerol 3 phosphate dehydrogenase  NAD | Dihydroxyacetone phosphate + H+ + NADH <-> Glycerol 3-phosphate + NAD+ | cytosol | 1.1.1.8, 1.1.1.94 | HDIOOA_00134 or HDIOOA_01897 | -
G3PD4: Glycerol 3 phosphate dehydrogenase  menaquinone 7 | Glycerol 3-phosphate + Menaquinone 7 -> Dihydroxyacetone phosphate + Menaquinol 7 | cytosol | - | HDIOOA_03559 | -
GPDDA3: Glycerophosphodiester phosphodiesterase (Glycerophosphoserine) | Glycerophosphoserine + H2O -> Glycerol 3-phosphate + H+ + L-Serine | cytosol | 3.1.4.46 | HDIOOA_01934 | -
GPDDA4: Glycerophosphodiester phosphodiesterase (Glycerophosphoglycerol) | Glycerophosphoglycerol + H2O -> Glycerol 3-phosphate + Glycerol + H+ | cytosol | 3.1.4.46 | HDIOOA_01934 | -
GPDDA5: Glycerophosphodiester phosphodiesterase (Glycerophosphoinositol) | Sn-Glycero-3-phospho-1-inositol + H2O -> Glycerol 3-phosphate + H+ + Myo-Inositol | cytosol | 3.1.4.44 | HDIOOA_01934 | -
LPLIPAL2E160: Lysophospholipase L2 (2-acylglycerophosphoethanolamine, n-C16:0) | 2-Acyl-sn-glycero-3-phosphoethanolamine (n-C16:0) + H2O -> Sn-Glycero-3-phosphoethanolamine + H+ + Hexadecanoate (n-C16:0) | cytosol | 3.1.1.5 | HDIOOA_03105 | -
GPDDA2: Glycerophosphodiester phosphodiesterase (Glycerophosphoethanolamine) | Sn-Glycero-3-phosphoethanolamine + H2O -> Ethanolamine + Glycerol 3-phosphate + H+ | cytosol | 3.1.4.2, 3.1.4.46 | HDIOOA_01045 or HDIOOA_01934 | -
2AGPEAT160: 2-acyl-glycerophospho-ethanolamine acyltransferase (n-C16:0) | 2-Acyl-sn-glycero-3-phosphoethanolamine (n-C16:0) + ATP + Hexadecanoate (n-C16:0) -> AMP + Phosphatidylethanolamine (dihexadecanoyl, n-C16:0) + Diphosphate | cytosol | 2.3.1.40 | HDIOOA_03225 or HDIOOA_03926 or HDIOOA_04037 | -
2AGPGAT160: 2-acyl-glycerophospho-glycerol acyltransferase (n-C16:0) | 2-Acyl-sn-glycero-3-phosphoglycerol (n-C16:0) + ATP + Hexadecanoate (n-C16:0) -> AMP + Phosphatidylglycerol (dihexadecanoyl, n-C16:0) + Diphosphate | cytosol | - | HDIOOA_03225 or HDIOOA_03926 or HDIOOA_04037 | -
PGPP120pp: Phosphatidylglycerol phosphate phosphatase (periplasm, n-C14:0) | H2O + Phosphatidylglycerophosphate (didodecanoyl, n-C12:0) -> Phosphatidylglycerol (didodecanoyl, n-C12:0) + Phosphate | periplasm | 3.1.3.27 | HDIOOA_02674 | -
CLPNS120pp: Cardiolipin synthase (periplasmic, n-C12:0) | 2 Phosphatidylglycerol (didodecanoyl, n-C12:0) <-> Cardiolipin (tetradodecanoyl, n-C12:0) + Glycerol | periplasm | - | HDIOOA_03048 or HDIOOA_03384 | -
CLPNH120pp: Cardiolipin hydrolase (periplasm, n-C12:0) | Cardiolipin (tetradodecanoyl, n-C12:0) + H2O -> H+ + 1,2-didodecanoyl-sn-glycerol 3-phosphate + Phosphatidylglycerol (didodecanoyl, n-C12:0) | periplasm | - | - | -
PAPA120pp: Phosphatidate phosphatase (periplasmic, n-C12:0) | H2O + 1,2-didodecanoyl-sn-glycerol 3-phosphate -> 1,2-Diacyl-sn-glycerol (didodecanoyl, n-C12:0) + Phosphate | periplasm | - | - | -
PLIPA1G120pp: Phospholipase A1 (phosphatidylglycerol, n-C12:0) (periplasm) | H2O + Phosphatidylglycerol (didodecanoyl, n-C12:0) -> 2-Acyl-sn-glycero-3-phosphoglycerol (n-C12:0) + Dodecanoate (n-C12:0) + H+ | periplasm | - | - | -
CLPNS140pp: Cardiolipin synthase (periplasmic, n-C14:0) | 2 Phosphatidylglycerol (ditetradecanoyl, n-C14:0) <-> Cardiolipin (tetratetradecanoyl, n-C14:0) + Glycerol | periplasm | - | HDIOOA_03048 or HDIOOA_03384 | -
CLPNH140pp: Cardiolipin hydrolase (periplasm, n-C14:0) | Cardiolipin (tetratetradecanoyl, n-C14:0) + H2O -> H+ + 1,2-ditetradecanoyl-sn-glycerol 3-phosphate + Phosphatidylglycerol (ditetradecanoyl, n-C14:0) | periplasm | - | - | -
PAPA140pp: Phosphatidate phosphatase (periplasmic, n-C14:0) | H2O + 1,2-ditetradecanoyl-sn-glycerol 3-phosphate -> 1,2-Diacyl-sn-glycerol (ditetradecanoyl, n-C14:0) + Phosphate | periplasm | - | - | -
PLIPA1G140pp: Phospholipase A1 (phosphatidylglycerol, n-C14:0) (periplasm) | H2O + Phosphatidylglycerol (ditetradecanoyl, n-C14:0) -> 2-Acyl-sn-glycero-3-phosphoglycerol (n-C14:0) + H+ + Tetradecanoate (n-C14:0) | periplasm | - | - | -
CLPNS141pp: Cardiolipin synthase (periplasmic, n-C14:1) | 2 Phosphatidylglycerol (ditetradec-7-enoyl, n-C14:1) <-> Cardiolipin (tetratetradec-7-enoyl, n-C14:1) + Glycerol | periplasm | - | HDIOOA_03048 or HDIOOA_03384 | -
CLPNH141pp: Cardiolipin hydrolase (periplasm, n-C14:1) | Cardiolipin (tetratetradec-7-enoyl, n-C14:1) + H2O -> H+ + 1,2-ditetradec-7-enoyl-sn-glycerol 3-phosphate + Phosphatidylglycerol (ditetradec-7-enoyl, n-C14:1) | periplasm | - | - | -
PAPA141pp: Phosphatidate phosphatase (periplasmic, n-C14:1) | H2O + 1,2-ditetradec-7-enoyl-sn-glycerol 3-phosphate -> 1,2-Diacyl-sn-glycerol (ditetradec-7-enoyl, n-C14:1) + Phosphate | periplasm | - | - | -
PLIPA1G141pp: Phospholipase A1 (phosphatidylglycerol, n-C14:1) (periplasm) | H2O + Phosphatidylglycerol (ditetradec-7-enoyl, n-C14:1) -> 2-Acyl-sn-glycero-3-phosphoglycerol (n-C14:1) + H+ + Tetradecenoate (n-C14:1) | periplasm | - | - | -
CLPNS160pp: Cardiolipin synthase (periplasmic, n-C16:0) | 2 Phosphatidylglycerol (dihexadecanoyl, n-C16:0) <-> Cardiolipin (tetrahexadecanoyl, n-C16:0) + Glycerol | periplasm | - | HDIOOA_03048 or HDIOOA_03384 | -
CLPNH160pp: Cardiolipin hydrolase (periplasm, n-C16:0) | Cardiolipin (tetrahexadecanoyl, n-C16:0) + H2O -> H+ + 1,2-dihexadecanoyl-sn-glycerol 3-phosphate + Phosphatidylglycerol (dihexadecanoyl, n-C16:0) | periplasm | - | - | -
PLIPA2A160pp: Phospholipase A2 (phosphatidate, n-C16:0) (periplasm) | H2O + 1,2-dihexadecanoyl-sn-glycerol 3-phosphate -> 1-hexadecanoyl-sn-glycerol 3-phosphate + H+ + Hexadecanoate (n-C16:0) | periplasm | 3.1.1.4 | - | -
LPLIPAL1A160pp: Lysophospholipase L1 (2-acylglycerophosphotidate, n-C16:0) (periplasm) | 1-hexadecanoyl-sn-glycerol 3-phosphate + H2O -> Glycerol 3-phosphate + H+ + Hexadecanoate (n-C16:0) | periplasm | 3.1.1.5 | HDIOOA_01278 | -
PLIPA1G160pp: Phospholipase A1 (phosphatidylglycerol, n-C16:0) (periplasm) | H2O + Phosphatidylglycerol (dihexadecanoyl, n-C16:0) -> 2-Acyl-sn-glycero-3-phosphoglycerol (n-C16:0) + H+ + Hexadecanoate (n-C16:0) | periplasm | - | - | -
CLPNS161pp: Cardiolipin synthase (periplasmic, n-C16:1) | 2 Phosphatidylglycerol (dihexadec-9-enoyl, n-C16:1) <-> Cardiolipin (tetrahexadec-9-enoyl, n-C16:1) + Glycerol | periplasm | - | HDIOOA_03048 or HDIOOA_03384 | -
CLPNH161pp: Cardiolipin hydrolase (periplasm, n-C16:1) | Cardiolipin (tetrahexadec-9-enoyl, n-C16:1) + H2O -> H+ + 1,2-dihexadec-9-enoyl-sn-glycerol 3-phosphate + Phosphatidylglycerol (dihexadec-9-enoyl, n-C16:1) | periplasm | - | - | -
PAPA161pp: Phosphatidate phosphatase (periplasmic, n-C16:1) | H2O + 1,2-dihexadec-9-enoyl-sn-glycerol 3-phosphate -> 1,2-Diacyl-sn-glycerol (dihexadec-9-enoyl, n-C16:1) + Phosphate | periplasm | - | - | -
PLIPA1G161pp: Phospholipase A1 (phosphatidylglycerol, n-C16:1) (periplasm) | H2O + Phosphatidylglycerol (dihexadec-9-enoyl, n-C16:1) -> 2-Acyl-sn-glycero-3-phosphoglycerol (n-C16:1) + H+ + Hexadecenoate (n-C16:1) | periplasm | - | - | -
CLPNS180pp: Cardiolipin synthase (periplasmic, n-C18:0) | 2 Phosphatidylglycerol (dioctadecanoyl, n-C18:0) <-> Cardiolipin (tetraoctadecanoyl, n-C18:0) + Glycerol | periplasm | - | HDIOOA_03048 or HDIOOA_03384 | -
CLPNH180pp: Cardiolipin hydrolase (periplasm, n-C18:0) | Cardiolipin (tetraoctadecanoyl, n-C18:0) + H2O -> H+ + 1,2-dioctadecanoyl-sn-glycerol 3-phosphate + Phosphatidylglycerol (dioctadecanoyl, n-C18:0) | periplasm | - | - | -
PAPA180pp: Phosphatidate phosphatase (periplasmic, n-C18:0) | H2O + 1,2-dioctadecanoyl-sn-glycerol 3-phosphate -> 1,2-Diacyl-sn-glycerol (dioctadecanoyl, n-C18:0) + Phosphate | periplasm | - | - | -
PLIPA1G180pp: Phospholipase A1 (phosphatidylglycerol, n-C18:0) (periplasm) | H2O + Phosphatidylglycerol (dioctadecanoyl, n-C18:0) -> 2-Acyl-sn-glycero-3-phosphoglycerol (n-C18:0) + H+ + Octadecanoate (n-C18:0) | periplasm | - | - | -
CLPNS181pp: Cardiolipin synthase (periplasmic, n-C18:1) | 2 Phosphatidylglycerol (dioctadec-11-enoyl, n-C18:1) <-> Cardiolipin (tetraoctadec-11-enoyl, n-C18:1) + Glycerol | periplasm | - | HDIOOA_03048 or HDIOOA_03384 | -
CLPNH181pp: Cardiolipin hydrolase (periplasm, n-C18:1) | Cardiolipin (tetraoctadec-11-enoyl, n-C18:1) + H2O -> H+ + 1,2-dioctadec-11-enoyl-sn-glycerol 3-phosphate + Phosphatidylglycerol (dioctadec-11-enoyl, n-C18:1) | periplasm | - | - | -
PLIPA2A181pp: Phospholipase A2 (phosphatidate, n-C18:1) (periplasm) | H2O + 1,2-dioctadec-11-enoyl-sn-glycerol 3-phosphate -> 1-octadec-11-enoyl-sn-glycerol 3-phosphate + H+ + Octadecenoate (n-C18:1) | periplasm | - | - | -
LPLIPAL1A181pp: Lysophospholipase L1 (2-acylglycerophosphotidate, n-C18:1) (periplasm) | 1-octadec-11-enoyl-sn-glycerol 3-phosphate + H2O -> Glycerol 3-phosphate + H+ + Octadecenoate (n-C18:1) | periplasm | - | HDIOOA_01278 | -
PLIPA1G181pp: Phospholipase A1 (phosphatidylglycerol, n-C18:1) (periplasm) | H2O + Phosphatidylglycerol (dioctadec-11-enoyl, n-C18:1) -> 2-Acyl-sn-glycero-3-phosphoglycerol (n-C18:1) + H+ + Octadecenoate (n-C18:1) | periplasm | - | - | -
PLIPA2G181pp: Phospholipase A2 (phosphatidylglycerol, n-C18:1) (periplasm) | H2O + Phosphatidylglycerol (dioctadec-11-enoyl, n-C18:1) -> 1-Acyl-sn-glycero-3-phosphoglycerol (n-C18:1) + H+ + Octadecenoate (n-C18:1) | periplasm | - | - | -
LPLIPAL1G181d11pp: Lysophospholipase L1  2 acylglycerophosphoglycerol  n C181   periplasm | 1-Acyl-sn-glycero-3-phosphoglycerol (n-C18:1) + H2O -> Glycerophosphoglycerol + H+ + Vaccenic acid | periplasm | - | HDIOOA_00272 | -
LPLIPAL1G181pp: Lysophospholipase L1 (2-acylglycerophosphoglycerol, n-C18:1) (periplasm) | 1-Acyl-sn-glycero-3-phosphoglycerol (n-C18:1) + H2O -> Glycerophosphoglycerol + H+ + Octadecenoate (n-C18:1) | periplasm | - | HDIOOA_01278 | -
PGPP140pp: Phosphatidylglycerol phosphate phosphatase (periplasm, n-C14:0) | H2O + Phosphatidylglycerophosphate (ditetradecanoyl, n-C14:0) -> Phosphatidylglycerol (ditetradecanoyl, n-C14:0) + Phosphate | periplasm | - | HDIOOA_02674 | -
PGPP141pp: Phosphatidylglycerol phosphate phosphatase (periplasm, n-C14:1) | H2O + Phosphatidylglycerophosphate (ditetradec-7-enoyl, n-C14:1) -> Phosphatidylglycerol (ditetradec-7-enoyl, n-C14:1) + Phosphate | periplasm | - | HDIOOA_02674 | -
PGPP160pp: Phosphatidylglycerol phosphate phosphatase (periplasm, n-C16:0) | H2O + Phosphatidylglycerophosphate (dihexadecanoyl, n-C16:0) -> Phosphatidylglycerol (dihexadecanoyl, n-C16:0) + Phosphate | periplasm | 3.1.3.27 | HDIOOA_02674 | -
PGPP161pp: Phosphatidylglycerol phosphate phosphatase (periplasm, n-C16:1) | H2O + Phosphatidylglycerophosphate (dihexadec-9-enoyl, n-C16:1) -> Phosphatidylglycerol (dihexadec-9-enoyl, n-C16:1) + Phosphate | periplasm | 3.1.3.27 | HDIOOA_02674 | -
PGPP180pp: Phosphatidylglycerol phosphate phosphatase (periplasm, n-C18:0) | H2O + Phosphatidylglycerophosphate (dioctadecanoyl, n-C18:0) -> Phosphatidylglycerol (dioctadecanoyl, n-C18:0) + Phosphate | periplasm | 3.1.3.27 | HDIOOA_02674 | -
PGPP181pp: Phosphatidylglycerol phosphate phosphatase (periplasm, n-C18:1) | H2O + Phosphatidylglycerophosphate (dioctadec-11-enoyl, n-C18:1) -> Phosphatidylglycerol (dioctadec-11-enoyl, n-C18:1) + Phosphate | periplasm | 3.1.3.27 | HDIOOA_02674 | -
PLIPA1E120pp: Phospholipase A1 (phosphatidylethanolamine, n-C12:0) (periplasm) | H2O + Phosphatidylethanolamine (didodecanoyl, n-C12:0) -> 2-Acyl-sn-glycero-3-phosphoethanolamine (n-C12:0) + Dodecanoate (n-C12:0) + H+ | periplasm | - | - | -
PLIPA1E140pp: Phospholipase A1 (phosphatidylethanolamine, n-C14:0) (periplasm) | H2O + Phosphatidylethanolamine (ditetradecanoyl, n-C14:0) -> 2-Acyl-sn-glycero-3-phosphoethanolamine (n-C14:0) + H+ + Tetradecanoate (n-C14:0) | periplasm | - | - | -
PLIPA1E141pp: Phospholipase A1 (phosphatidylethanolamine, n-C14:1) (periplasm) | H2O + Phosphatidylethanolamine (ditetradec-7-enoyl, n-C14:1) -> 2-Acyl-sn-glycero-3-phosphoethanolamine (n-C14:1) + H+ + Tetradecenoate (n-C14:1) | periplasm | - | - | -
PLIPA1E160pp: Phospholipase A1 (phosphatidylethanolamine, n-C16:0) (periplasm) | H2O + Phosphatidylethanolamine (dihexadecanoyl, n-C16:0) -> 2-Acyl-sn-glycero-3-phosphoethanolamine (n-C16:0) + H+ + Hexadecanoate (n-C16:0) | periplasm | 3.1.1.32 | - | -
PLIPA1E161pp: Phospholipase A1 (phosphatidylethanolamine, n-C16:1) (periplasm) | H2O + Phosphatidylethanolamine (dihexadec-9enoyl, n-C16:1) -> 2-Acyl-sn-glycero-3-phosphoethanolamine (n-C16:1) + H+ + Hexadecenoate (n-C16:1) | periplasm | - | - | -
PLIPA1E180pp: Phospholipase A1 (phosphatidylethanolamine, n-C18:0) (periplasm) | H2O + Phosphatidylethanolamine (dioctadecanoyl, n-C18:0) -> 2-Acyl-sn-glycero-3-phosphoethanolamine (n-C18:0) + H+ + Octadecanoate (n-C18:0) | periplasm | 3.1.1.32 | - | -
PLIPA1E181pp: Phospholipase A1 (phosphatidylethanolamine, n-C18:1) (periplasm) | H2O + Phosphatidylethanolamine (dioctadec-11-enoyl, n-C18:1) -> 2-Acyl-sn-glycero-3-phosphoethanolamine (n-C18:1) + H+ + Octadecenoate (n-C18:1) | periplasm | - | - | -
PLIPA2E181pp: Phospholipase A2 (phosphatidylethanolamine, n-C18:1) (periplasm) | H2O + Phosphatidylethanolamine (dioctadec-11-enoyl, n-C18:1) -> 1-Acyl-sn-glycero-3-phosphoethanolamine (n-C18:1) + H+ + Octadecenoate (n-C18:1) | periplasm | - | - | -
LPLIPAL1E181d11pp: Lysophospholipase L1  2 acylglycerophosphoethanolamine  n C181   periplasm | 1-Acyl-sn-glycero-3-phosphoethanolamine (n-C18:1) + H2O -> Sn-Glycero-3-phosphoethanolamine + H+ + Vaccenic acid | periplasm | - | HDIOOA_00272 | -
LPLIPAL1E181pp: Lysophospholipase L1 (2-acylglycerophosphoethanolamine, n-C18:1) (periplasm) | 1-Acyl-sn-glycero-3-phosphoethanolamine (n-C18:1) + H2O -> Sn-Glycero-3-phosphoethanolamine + H+ + Octadecenoate (n-C18:1) | periplasm | - | HDIOOA_01278 | -

Genes: HDIOOA_03523, HDIOOA_03225, HDIOOA_03926, HDIOOA_04037, HDIOOA_01575, HDIOOA_01581, HDIOOA_01498, HDIOOA_02546, HDIOOA_04041, HDIOOA_04390, HDIOOA_04067, HDIOOA_03048, HDIOOA_03384, HDIOOA_00762, HDIOOA_01722, HDIOOA_00152, HDIOOA_02463, HDIOOA_01229, HDIOOA_00134, HDIOOA_01897, HDIOOA_03559, HDIOOA_01045, HDIOOA_01934, HDIOOA_01278, HDIOOA_00272, HDIOOA_03105, HDIOOA_02674, HDIOOA_03402, HDIOOA_00989, HDIOOA_03102, HDIOOA_00754